autoinducer AI-2 biosynthesis I in an organism or community that the file does not name
Subsystem of output_pathwaytools_HS (PaulineGHG/aucomana), a genome-scale metabolic model of an organism or community that the file does not name. It holds 4 reactions and 2 genes.

reaction | equation | compartment | EC | gene rule | PMID
MTA/SAH nucleosidase | S-adenosyl-L-homocysteine + H2O => S-ribosyl-L-homocysteine + adenine | cytosol | - | CP000802_1_0163 | -
S-Ribosylhomocysteinase (LuxS) | S-ribosyl-L-homocysteine => L-homocysteine + autoinducer 2 | cytosol | - | CP000802_1_2813 | -
RXN-10015 | autoinducer 2 => (2R,4S)-2-methyl-2,4-dihydroxydihydrofuran-3-one | cytosol | - | - | -
RXN-10017 | (2R,4S)-2-methyl-2,4-dihydroxydihydrofuran-3-one + H2O => (2R,4S)-2-methyl-2,3,3,4-tetrahydroxytetrahydrofuran | cytosol | - | - | -